Burkholderia.gladioli_18_model (LanCong07/maize): Murein Biosynthesis
Organism: Burkholderia gladioli
5 reactions and 1 gene.
The model file names no subsystems; reactions are grouped by the subsystem or pathway that their identifiers have in BiGG, VMH, KEGG or MetaCyc, so a group may be only a fragment of its pathway.

reaction | equation | compartment | EC | gene rule | PMID
Murein polymerizing transglycosylase | 2 Undecaprenyl-diphospho-N-acetylmuramoyl-(N-acetylglucosamine)-L-ala-D-glu-meso-2,6-diaminopimeloyl-D-ala-D-ala [cytosol] -> 2 H+ [cytosol] + Two linked disacharide pentapeptide murein units (uncrosslinked, middle of chain) [periplasm] + 2 Undecaprenyl diphosphate [cytosol] | several | - | bin1_SPAdes_re_assembly_contigs_fa_66 | -
Murein crosslinking transpeptidase 1A:(A2pm->D-ala) (periplasm) | Two linked disacharide pentapeptide murein units (uncrosslinked, middle of chain) -> D-Alanine + Two disacharide linked murein units, pentapeptide crosslinked tetrapeptide (A2pm->D-ala) (middle of chain) | periplasm | - | bin1_SPAdes_re_assembly_contigs_fa_66 | -
Murein L,D-carboxypeptidase (murein5px4p) (periplasm) | H2O + Two disacharide linked murein units, pentapeptide crosslinked tetrapeptide (A2pm->D-ala) (middle of chain) -> D-Alanyl-D-alanine + Two disacharide linked murein units, tripeptide crosslinked tetrapeptide (A2pm->D-ala) (middle of chain) | periplasm | 3.4.17.13 | - | -
Murein crosslinking transpeptidase 1B:(A2pm->A2pm) (periplasm) | Two linked disacharide pentapeptide murein units (uncrosslinked, middle of chain) -> D-Alanyl-D-alanine + Two disacharide linked murein units, pentapeptide corsslinked tripeptide (A2pm->A2pm) (middle of chain) | periplasm | - | bin1_SPAdes_re_assembly_contigs_fa_66 | -
Murein L,D-carboxypeptidase (murein5px3p) (periplasm) | H2O + Two disacharide linked murein units, pentapeptide corsslinked tripeptide (A2pm->A2pm) (middle of chain) -> D-Alanyl-D-alanine + Two disacharide linked murein units, tripeptide crosslinked tripeptide (A2pm->A2pm) (middle of chain) | periplasm | 3.4.17.13 | - | -